One subsystem of KBase model GCF_000725405.1, a genome-scale metabolic model of Dermacoccus nishinomiyaensis: 11 reactions and 8 genes.
The model file names no subsystems; reactions are grouped by the subsystem or pathway that their identifiers have in BiGG, VMH, KEGG or MetaCyc, so a group may be only a fragment of its pathway.

reaction | equation | compartment | EC | gene rule | PMID
CoA:apo-[acyl-carrier-protein] pantetheinephosphotransferase | CoA + apo-ACP <-> Adenosine 3-5-bisphosphate + ACP | cytosol | 2.7.8.-, 2.7.8.7 | HX89_RS10690 | -
ATP:pantothenate 4'-phosphotransferase | ATP + PAN <-> ADP + H+ + 4-phosphopantothenate | cytosol | 2.7.1.33 | HX89_RS10700 | -
(R)-4'-Phosphopantothenate:L-cysteine ligase | CTP + L-Cysteine + 4-phosphopantothenate -> PPi + CMP + 2 H+ + (R)-4'-Phosphopantothenoyl-L-cysteine | cytosol | 6.3.2.5 | HX89_RS08025 | -
N-[(R)-4'-Phosphopantothenoyl]-L-cysteine carboxy-lyase | H+ + (R)-4'-Phosphopantothenoyl-L-cysteine -> CO2 + Phosphopantetheine | cytosol | 4.1.1.36 | HX89_RS08025 | -
ATP:pantetheine-4'-phosphate adenylyltransferase | ATP + Phosphopantetheine <-> PPi + Dephospho-CoA | cytosol | 2.7.7.3 | HX89_RS09490 | -
ATP:dephospho-CoA 3'-phosphotransferase | ATP + Dephospho-CoA -> ADP + CoA + H+ | cytosol | 2.7.1.24 | HX89_RS07585 | -
(R)-4'-Phosphopantothenate:L-cysteine ligase | ATP + L-Cysteine + 4-phosphopantothenate -> PPi + AMP + 2 H+ + (R)-4'-Phosphopantothenoyl-L-cysteine | cytosol | 6.3.2.5, 6.3.2.51 | HX89_RS08025 | -
(R)-Pantoate:NADP+ 2-oxidoreductase | NADP + Pantoate <-> NADPH + H+ + 2-Dehydropantoate | cytosol | 1.1.1.169 | HX89_RS04905 | -
5,10-Methylenetetrahydrofolate:3-methyl-2-oxobutanoate hydroxymethyltransferase | H2O + 3-Methyl-2-oxobutanoate + 5-10-Methylenetetrahydrofolate <-> Tetrahydrofolate + 2-Dehydropantoate | cytosol | 2.1.2.11 | HX89_RS08475 | -
2,3-Dihydroxy-3-methylbutanoate:NADP+ oxidoreductase (isomerizing) | NADPH + H+ + ALCTT <-> NADP + 2,3-Dihydroxy-isovalerate | cytosol | 1.1.1.86 | HX89_RS04905 | -
2,3-Dihydroxy-3-methylbutanoate hydro-lyase | 2,3-Dihydroxy-isovalerate -> H2O + 3-Methyl-2-oxobutanoate | cytosol | 4.2.1.9 | HX89_RS04910 | -

Subsystem: Pantothenate and CoA biosynthesis